TBE6-bin-05_model_KBase_model (celawson87/reverseEcology): Arginine and proline metabolism
Organism: an organism or community that the file does not name
24 reactions and 21 genes.
The model file names no subsystems; reactions are grouped by the subsystem or pathway that their identifiers have in BiGG, VMH, KEGG or MetaCyc, so a group may be only a fragment of its pathway.

reaction | equation | compartment | EC | gene rule | PMID
trans-4-Hydroxy-L-proline 2-epimerase | trans-4-Hydroxy-L-proline <-> cis-4-Hydroxy-D-proline | cytosol_0 | 5.1.1.8 | TBE6-bin-05.genome.CDS.2073 | -
cis-4-Hydroxy-D-proline:oxygen oxidoreductase (deaminating) | O2 + cis-4-Hydroxy-D-proline -> H2O2 + H+ + 1-Pyrroline-4-hydroxy-2-carboxylate | cytosol_0 | 1.4.3.3 | TBE6-bin-05.genome.CDS.2069 | -
1-Pyrroline-4-hydroxy-2-carboxylate aminohydrolase (decyclizing) | NH3 + 2,5-Dioxopentanoate -> H2O + H+ + 1-Pyrroline-4-hydroxy-2-carboxylate | cytosol_0 | 3.5.4.22 | TBE6-bin-05.genome.CDS.2072 | -
L-glutamate 5-semialdehyde dehydratase (spontaneous) | L-Glutamate5-semialdehyde -> H2O + H+ + 1-Pyrroline-5-carboxylate | cytosol_0 | - | unknown gene | -
Proline dehydrogenase | FAD + L-Proline <-> FADH2 + 1-Pyrroline-5-carboxylate | cytosol_0 | 1.5.99.8 | TBE6-bin-05.genome.CDS.1799 | -
L-Proline:NADP+ 5-oxidoreductase | NADP + L-Proline <-> NADPH + 2 H+ + 1-Pyrroline-5-carboxylate | cytosol_0 | 1.5.1.2 | TBE6-bin-05.genome.CDS.2372 | -
L-Proline:NAD+ 5-oxidoreductase | NAD + L-Proline <-> NADH + 2 H+ + 1-Pyrroline-5-carboxylate | cytosol_0 | 1.5.1.2 | TBE6-bin-05.genome.CDS.2372 | -
gamma-glutamyl-gamma aminobutyric acid dehydrogenase | H2O + NADP + gamma-glutamyl-gamma-butyraldehyde -> NADPH + 2 H+ + gamma-Glutamyl-GABA | cytosol_0 | 1.2.1.- | TBE6-bin-05.genome.CDS.1696 | -
N2-Acetyl-L-ornithine:2-oxoglutarate aminotransferase | 2-Oxoglutarate + N-Acetylornithine <-> L-Glutamate + 2-Acetamido-5-oxopentanoate | cytosol_0 | 2.6.1.11 | TBE6-bin-05.genome.CDS.1607 | -
ATP:L-glutamate 5-phosphotransferase | ATP + L-Glutamate <-> ADP + L-Glutamyl 5-phosphate | cytosol_0 | 2.7.2.11 | TBE6-bin-05.genome.CDS.2545 | -
ATP:N-acetyl-L-glutamate 5-phosphotransferase | ATP + N-Acetyl-L-glutamate <-> ADP + n-acetylglutamyl-phosphate | cytosol_0 | 2.7.2.8 | ((TBE6-bin-05.genome.CDS.1608)) or ((TBE6-bin-05.genome.CDS.1608)) | -
N acetyl L glutamate 5 semialdehyde NADP 5 oxidoreductase phosphrylating | NADPH + H+ + n-acetylglutamyl-phosphate -> NADP + Phosphate + 2-Acetamido-5-oxopentanoate | cytosol_0 | 1.2.1.38 | TBE6-bin-05.genome.CDS.1609 | -
carbamoyl-phosphate:N2-acetyl-L-ornithine carbamoyltransferase | Carbamoylphosphate + N-Acetylornithine -> Phosphate + H+ + N-Acetyl-L-citrulline | cytosol_0 | 2.1.3.9 | TBE6-bin-05.genome.CDS.2131 | -
trans 4 Hydroxy L proline acceptor oxidoreductase | FAD + trans-4-Hydroxy-L-proline <-> FADH2 + 3-Hydroxy-L-1-pyrroline-5-carboxylate | cytosol_0 | 1.5.-.- | TBE6-bin-05.genome.CDS.1799 | -
4-Aminobutyraldehyde:NAD+ oxidoreductase | H2O + NADP + 4-Aminobutanal -> NADPH + 2 H+ + GABA | cytosol_0 | 1.2.1.3 | TBE6-bin-05.genome.CDS.3085 or TBE6-bin-05.genome.CDS.2183 or TBE6-bin-05.genome.CDS.2182 or TBE6-bin-05.genome.CDS.2470 or TBE6-bin-05.genome.CDS.2028 | -
4-Guanidinobutanoate amidinohydrolase | H2O + 4-Guanidinobutanoate <-> Urea + GABA | cytosol_0 | 3.5.3.7 | TBE6-bin-05.genome.CDS.2412 | -
L Arginine 4 aminobutanoate amidinotransferase | L-Arginine + GABA <-> Ornithine + 4-Guanidinobutanoate | cytosol_0 | 2.1.4.1 | TBE6-bin-05.genome.CDS.2132 | -
L ornithine carboxy lyase putrescine forming | Ornithine + H+ -> CO2 + Putrescine | cytosol_0 | 4.1.1.17 | TBE6-bin-05.genome.CDS.2731 | -
Carbamoyl-phosphate:L-ornithine carbamoyltransferase | Ornithine + Carbamoylphosphate -> Phosphate + H+ + Citrulline | cytosol_0 | 2.1.3.3 | TBE6-bin-05.genome.CDS.2749 | -
4-aminobutanal:NAD+ 1-oxidoreductase | H2O + NAD + 4-Aminobutanal -> NADH + 2 H+ + GABA | cytosol_0 | 1.2.1.-, 1.2.1.19, 1.2.1.3 | ((TBE6-bin-05.genome.CDS.2028 or TBE6-bin-05.genome.CDS.2470 or TBE6-bin-05.genome.CDS.2182 or TBE6-bin-05.genome.CDS.2183 or TBE6-bin-05.genome.CDS.3085)) or ((TBE6-bin-05.genome.CDS.1751)) or ((TBE6-bin-05.genome.CDS.1696)) | -
rxn05126 | H2O + NAD + gamma-glutamyl-gamma-butyraldehyde -> NADH + 2 H+ + gamma-Glutamyl-GABA | cytosol_0 | 1.2.1.- | TBE6-bin-05.genome.CDS.1696 | -
L-Glutamate 5-semialdehyde:NAD+ oxidoreductase | H2O + NAD + L-Glutamate5-semialdehyde -> NADH + L-Glutamate + 2 H+ | cytosol_0 | 1.2.1.88, 1.5.1.12 | TBE6-bin-05.genome.CDS.1799 | -
proline racemase | L-Proline <-> D-Proline | cytosol_0 | 5.1.1.4 | TBE6-bin-05.genome.CDS.2073 | -
D-Proline:oxygen oxidoreductase (deaminating) | O2 + D-Proline -> H2O2 + H+ + 1-Pyrroline-2-carboxylate | cytosol_0 | 1.4.3.3 | TBE6-bin-05.genome.CDS.2069 | -

Genes: TBE6-bin-05.genome.CDS.2073, TBE6-bin-05.genome.CDS.2545, TBE6-bin-05.genome.CDS.2731, TBE6-bin-05.genome.CDS.2072, TBE6-bin-05.genome.CDS.1696, TBE6-bin-05.genome.CDS.1799, TBE6-bin-05.genome.CDS.2069, TBE6-bin-05.genome.CDS.1607, TBE6-bin-05.genome.CDS.2412, TBE6-bin-05.genome.CDS.1608, TBE6-bin-05.genome.CDS.2372, TBE6-bin-05.genome.CDS.2131, TBE6-bin-05.genome.CDS.2132, TBE6-bin-05.genome.CDS.3085, TBE6-bin-05.genome.CDS.2183, TBE6-bin-05.genome.CDS.2182, TBE6-bin-05.genome.CDS.2470, TBE6-bin-05.genome.CDS.2028, TBE6-bin-05.genome.CDS.1751, TBE6-bin-05.genome.CDS.1609, TBE6-bin-05.genome.CDS.2749